Chloroalkane and chloroalkene degradation in Staphylococcus aureus (strain 04-02981)
Subsystem of Path2Models BMID000000142466, a genome-scale metabolic model of Staphylococcus aureus (strain 04-02981). It holds 2 reactions and 2 genes.
The model assigns no subsystems; reactions are grouped by the KEGG pathway of their KEGG reaction, so a group may be only a fragment of its pathway. Arrows are two-way because the pipeline did not curate directions.

1. trans-3-Chloro-2-propene-1-ol:NAD+ oxidoreductase (MNXR15972_i), EC 1.1.1.1
   H(+) + NADH(2-) + trans-3-Chloroallyl aldehyde <-> 3-chloroprop-2-en-1-ol + NAD(+)  (intracellular)
   Genes: SA2981_0149 or SA2981_0582

2. cis-3-chloro-2-propene-1-ol:NAD+ oxidoreductase (MNXR15973_i), EC 1.1.1.1
   H(+) + NADH(2-) + cis-3-Chloroallyl aldehyde <-> cis-3-chloroprop-2-en-1-ol + NAD(+)  (intracellular)
   Genes: SA2981_0149 or SA2981_0582